Path2Models BMID000000141511: Valine, leucine and isoleucine degradation
Organism: Lactococcus lactis subsp. cremoris (strain MG1363)
13 reactions and 9 genes.
The model assigns no subsystems; reactions are grouped by the KEGG pathway of their KEGG reaction, so a group may be only a fragment of its pathway. Arrows are two-way because the pipeline did not curate directions.

- H(+) + CoA + (3S)-3-hydroxy-3-methylglutaryl-CoA(5-) <-> acetoacetyl-CoA(4-) + H2O + acetyl-CoA(4-) in the intracellular. acetyl-CoA:acetoacetyl-CoA C-acetyltransferase (thioester-hydrolysing, carboxymethyl-forming) (EC 2.3.3.10, 4.1.3.5), encoded by llmg_0929. KEGG R01978.
- CoA + acetoacetyl-CoA(4-) <-> 2 acetyl-CoA(4-) in the intracellular. Acetyl-CoA:acetyl-CoA C-acetyltransferase (EC 2.3.1.16, 2.3.1.9), encoded by llmg_0930. KEGG R00238.
- H2O + L-isoleucine zwitterion + dioxygen <-> NH4(+) + hydrogen peroxide + (S)-3-methyl-2-oxovalerate in the intracellular. L-Isoleucine:oxygen oxidoreductase (deaminating) (EC 1.4.3.2), encoded by llmg_1181. KEGG R02197.
- 2-oxoglutarate + L-isoleucine zwitterion <-> (S)-3-methyl-2-oxovalerate + L-glutamate in the intracellular. L-Isoleucine:2-oxoglutarate aminotransferase (EC 2.6.1.42, 2.6.1.67), encoded by llmg_1181. KEGG R02199.
- 2 H(+) + (S)-3-methyl-2-oxovalerate + Thiamine diphosphate <-> CO(2) + 2-Methyl-1-hydroxybutyl-TPP in the intracellular. R07603 (EC 1.2.4.4), encoded by llmg_0071. KEGG R07603.
- H(+) + [Dihydrolipoyllysine-residue (2-methylpropanoyl)transferase] S-(2-methylbutanoyl)dihydrolipoyllysine + Thiamine diphosphate <-> 2-Methyl-1-hydroxybutyl-TPP + Enzyme N6-(lipoyl)lysine in the intracellular. R07604 (EC 1.2.4.4), encoded by llmg_0071. KEGG R07604.
- H(+) + NADH(2-) + Enzyme N6-(lipoyl)lysine <-> dihydrolipoylprotein + NAD(+) in the intracellular. enzyme N6-(dihydrolipoyl)lysine:NAD+ oxidoreductase (EC 1.8.1.4), encoded by llmg_0071 or llmg_0072 or llmg_0073 or llmg_0074. KEGG R07618.
- dihydrolipoylprotein + 2-methylbutanoyl-CoA <-> CoA + [Dihydrolipoyllysine-residue (2-methylpropanoyl)transferase] S-(2-methylbutanoyl)dihydrolipoyllysine in the intracellular. (S)-2-methylbutanoyl-CoA:enzyme N6-(dihydrolipoyl)lysine S-(2-methylbutanoyl)transferase (EC 2.3.1.168), encoded by llmg_0071. KEGG R03174.
- 3-hydroxy-2-isobutyrate + NAD(+) <-> H(+) + NADH(2-) + (S)-methylmalonate semialdehyde in the intracellular. 3-Hydroxy-2-methylpropanoate:NAD+ oxidoreductase (EC 1.1.1.31, 1.1.1.35), encoded by llmg_2494. KEGG R05066.
- H(+) + NADH(2-) + NH4(+) + 4-methyl-2-oxopentanoate <-> L-leucine zwitterion + H2O + NAD(+) in the intracellular. L-leucine:NAD+ oxidoreductase (deaminating) (EC 1.4.1.9), encoded by llmg_1181. KEGG R01088.
- 4-methyl-2-oxopentanoate + L-glutamate <-> L-leucine zwitterion + 2-oxoglutarate in the intracellular. L-Leucine:2-oxoglutarate aminotransferase (EC 2.6.1.42, 2.6.1.6, 2.6.1.67), encoded by llmg_1181. KEGG R01090.
- 3-methyl-2-oxobutanoate + L-glutamate <-> L-valine zwitterion + 2-oxoglutarate in the intracellular. L-Valine:2-oxoglutarate aminotransferase (EC 2.6.1.42, 2.6.1.6), encoded by llmg_1181 or llmg_0171. KEGG R01214.
- H(+) + NADH(2-) + NH4(+) + 3-methyl-2-oxobutanoate <-> L-valine zwitterion + H2O + NAD(+) in the intracellular. L-Valine:NAD+ oxidoreductase(deaminating) (EC 1.4.1.23, 1.4.1.9), encoded by llmg_0171 or llmg_1181. KEGG R01434.